De Novo Purine Biosynthesis in Anaeromyxobacter dehalogenans
Subsystem of Anaeromyxobacter_dehalogenans_2CP-C_SEED_model (yw595/SEED), a genome-scale metabolic model of Anaeromyxobacter dehalogenans. It holds 12 reactions and 13 genes.

- ATP + ribose-5-phosphate <-> AMP + PRPP in the cytosol. ATP:D-ribose-5-phosphate pyrophosphotransferase (EC 2.7.6.1), encoded by peg.120.
- H2O + L-Glutamine + PRPP -> PPi + L-Glutamate + 5-Phosphoribosylamine in the cytosol. 5-Phosphoribosylamine:pyrophosphate phosphoribosyltransferase (EC 2.4.2.14), encoded by peg.4192.
- ATP + Glycine + 5-Phosphoribosylamine -> ADP + Phosphate + H+ + GAR in the cytosol. 5-Phospho-D-ribosylamine:glycine ligase (ADP-forming) (EC 6.3.4.13), encoded by peg.2459.
- ATP + Formate + GAR -> ADP + Phosphate + H+ + N-Formyl-GAR in the cytosol. glycinamide ribonucleotide transformylase (EC 2.1.2.-), encoded by peg.2043.
- H2O + ATP + L-Glutamine + N-Formyl-GAR -> ADP + Phosphate + L-Glutamate + H+ + 5'-Phosphoribosylformylglycinamidine in the cytosol. 5'-Phosphoribosylformylglycinamide:L-glutamine amido-ligase (EC 6.3.5.3), encoded by peg.3828 and peg.3829 and peg.4200.
- ATP + 5'-Phosphoribosylformylglycinamidine <-> ADP + Phosphate + H+ + AIR in the cytosol. 2-(Formamido)-N1-(5-phosphoribosyl)acetamidine cyclo-ligase (EC 6.3.3.1), encoded by peg.1251.
- 10-Formyltetrahydrofolate + GAR <-> H+ + Tetrahydrofolate + N-Formyl-GAR in the cytosol. 10-Formyltetrahydrofolate:5'-phosphoribosylglycinamide (EC 2.1.2.2), encoded by peg.1250.
- 10-Formyltetrahydrofolate + AICAR <-> Tetrahydrofolate + FAICAR in the cytosol. 10-Formyltetrahydrofolate:5'-phosphoribosyl-5-amino-4- (EC 2.1.2.3), encoded by peg.2460.
- H2O + IMP <-> FAICAR in the cytosol. IMP 1,2-hydrolase (decyclizing) (EC 2.1.2.3, 3.5.4.10), encoded by peg.2460.
- H+ + 5'-Phosphoribosyl-4-carboxy-5-aminoimidazole -> CO2 + AIR in the cytosol. 1-(5-Phospho-D-ribosyl)-5-amino-4-imidazolecarboxylate carboxy-lyase (EC 4.1.1.21), encoded by peg.2458.
- ATP + L-Aspartate + 5'-Phosphoribosyl-4-carboxy-5-aminoimidazole -> ADP + Phosphate + 2 H+ + SAICAR in the cytosol. 1-(5-Phosphoribosyl)-5-amino-4-carboxyimidazole:L-aspartate ligase (EC 6.3.2.6), encoded by peg.1109.
- SAICAR <-> Fumarate + AICAR in the cytosol. 1-(5'-Phosphoribosyl)-5-amino-4-(N-succinocarboxamide)-imidazole (EC 4.3.2.2), encoded by peg.1106.